A KEGG organism pathway
Organism: Actinoplanes missouriensis (Prokaryotes > Bacteria > Actinomycetota > Actinoplanes) (part 1 of 3)
The steps and any description are KEGG's general ones. This genome's genes are matched to them by orthology.

Reaction sequence 1
(1) beta-D-Glucose 6-phosphate <=> D-Glucono-1,5-lactone 6-phosphate. beta-D-Glucose 6-phosphate + NADP+ <=> D-Glucono-1,5-lactone 6-phosphate + NADPH + H+ (R02736, EC 1.1.1.363, 1.1.1.49). Catalysed by glucose-6-phosphate 1-dehydrogenase: AMIS_16180, AMIS_32940, AMIS_52150, AMIS_58480. Alternatively: beta-D-Glucose 6-phosphate + NAD+ <=> D-Glucono-1,5-lactone 6-phosphate + NADH + H+ (R10907, EC 1.1.1.363). Catalysed by glucose-6-phosphate 1-dehydrogenase: AMIS_16180, AMIS_32940, AMIS_52150, AMIS_58480.
(2) D-Glucono-1,5-lactone 6-phosphate <=> 6-Phospho-D-gluconate. D-Glucono-1,5-lactone 6-phosphate + H2O <=> 6-Phospho-D-gluconate (R02035, EC 3.1.1.31). Catalysed by 6-phosphogluconolactonase: AMIS_16160; 6-phosphogluconolactonase: AMIS_10320.
(3) 6-Phospho-D-gluconate <=> D-Ribulose 5-phosphate. 6-Phospho-D-gluconate + NADP+ <=> D-Ribulose 5-phosphate + CO2 + NADPH + H+ (R01528, EC 1.1.1.44). Catalysed by 6-phosphogluconate dehydrogenase: AMIS_30, AMIS_48170. Alternatively: 6-Phospho-D-gluconate + NAD+ <=> D-Ribulose 5-phosphate + CO2 + NADH + H+ (R10221, EC 1.1.1.343). Catalysed by 6-phosphogluconate dehydrogenase: AMIS_30, AMIS_48170.
(4) D-Ribulose 5-phosphate <=> D-Xylulose 5-phosphate (R01529, EC 5.1.3.1). Catalysed by ribulose-phosphate 3-epimerase: AMIS_62000.
(5) From the product of step 3: D-Ribulose 5-phosphate <=> D-Ribose 5-phosphate. D-Ribose 5-phosphate <=> D-Ribulose 5-phosphate (R01056, EC 5.3.1.6). Catalysed by ribose 5-phosphate isomerase B: rpiB (AMIS_11100).
(6) D-Ribose 5-phosphate + D-Xylulose 5-phosphate <=> Sedoheptulose 7-phosphate + D-Glyceraldehyde 3-phosphate. Sedoheptulose 7-phosphate + D-Glyceraldehyde 3-phosphate <=> D-Ribose 5-phosphate + D-Xylulose 5-phosphate (R01641, EC 2.2.1.1). Catalysed by transketolase: AMIS_16200, AMIS_56710, AMIS_56720, AMIS_80060.
(7) Sedoheptulose 7-phosphate + D-Glyceraldehyde 3-phosphate <=> D-Erythrose 4-phosphate + D-Fructose 6-phosphate (R08575, EC 2.2.1.2). Catalysed by transaldolase: AMIS_16190.
(8) D-Erythrose 4-phosphate + D-Xylulose 5-phosphate <=> D-Fructose 6-phosphate + D-Glyceraldehyde 3-phosphate. D-Fructose 6-phosphate + D-Glyceraldehyde 3-phosphate <=> D-Erythrose 4-phosphate + D-Xylulose 5-phosphate (R01067, EC 2.2.1.1). Catalysed by transketolase: AMIS_16200, AMIS_56710, AMIS_56720, AMIS_80060.
(9) D-Fructose 6-phosphate <=> alpha-D-Glucose 6-phosphate. alpha-D-Glucose 6-phosphate <=> D-Fructose 6-phosphate (R13199, EC 5.3.1.9). Catalysed by glucose-6-phosphate isomerase: AMIS_49140.
(10) alpha-D-Glucose 6-phosphate <=> beta-D-Glucose 6-phosphate (R02739, EC 5.3.1.9). Catalysed by glucose-6-phosphate isomerase: AMIS_49140.

Reaction sequence 2
(1) Acetyl-CoA <=> Acetyl phosphate. Acetyl-CoA + Orthophosphate <=> CoA + Acetyl phosphate (R00230, EC 2.3.1.8). Catalysed by phosphate acetyltransferase: AMIS_72800.
(2) Acetyl phosphate <=> Acetate. ATP + Acetate <=> ADP + Acetyl phosphate (R00315, EC 2.7.2.1). Catalysed by acetate kinase: AMIS_72810.

Reaction sequence 3
(1) Phosphoenolpyruvate + CO2 <=> Oxaloacetate. Orthophosphate + Oxaloacetate <=> H2O + Phosphoenolpyruvate + CO2 (R00345, EC 4.1.1.31). Catalysed by phosphoenolpyruvate carboxylase: AMIS_7460.
(2) Oxaloacetate <=> (S)-Malate. (S)-Malate + NAD+ <=> Oxaloacetate + NADH + H+ (R00342, EC 1.1.1.37). Catalysed by malate dehydrogenase: AMIS_33680.

Reaction sequence 4 (genes listed for only part of it)
(1) Acetyl-CoA <=> Pyruvate. 2 Reduced ferredoxin + Acetyl-CoA + CO2 + 2 H+ <=> 2 Oxidized ferredoxin + Pyruvate + CoA (R01196, EC 1.2.7.11). Catalysed by 2-oxoglutarate/2-oxoacid ferredoxin oxidoreductase subunit alpha: AMIS_75710; 2-oxoglutarate/2-oxoacid ferredoxin oxidoreductase subunit beta: AMIS_75720.
(2) Pyruvate <=> Phosphoenolpyruvate. ATP + Pyruvate + Orthophosphate <=> AMP + Phosphoenolpyruvate + Diphosphate (R00206, EC 2.7.9.1). Catalysed by pyruvate, orthophosphate dikinase: AMIS_41180, AMIS_51000.
(3) Phosphoenolpyruvate <=> Oxaloacetate. Reaction R00345 (AMIS_7460), as in step 1 of reaction sequence 3.
(4) Oxaloacetate <=> (S)-Malate. Reaction R00342 (AMIS_33680), as in step 2 of reaction sequence 3.
(5) (S)-Malate <=> Fumarate. (S)-Malate <=> Fumarate + H2O (R01082, EC 4.2.1.2). Catalysed by fumarate hydratase, class I: AMIS_77390.
(6) Fumarate <=> Succinate. Quinone + Succinate <=> Hydroquinone + Fumarate (R02164, EC 1.3.5.1). Catalysed by succinate dehydrogenase flavoprotein subunit: AMIS_14850, AMIS_73750; succinate dehydrogenase iron-sulfur subunit: AMIS_14840, AMIS_73760; succinate dehydrogenase cytochrome b subunit: AMIS_14860.
(7) Succinate <=> Succinyl-CoA. ATP + Succinate + CoA <=> ADP + Orthophosphate + Succinyl-CoA (R00405, EC 6.2.1.5). Catalysed by succinyl-CoA synthetase alpha subunit: AMIS_7170; succinyl-CoA synthetase beta subunit: AMIS_7160.
(8) Succinyl-CoA <=> 2-Oxoglutarate. 2 Reduced ferredoxin + Succinyl-CoA + CO2 + 2 H+ <=> 2 Oxidized ferredoxin + 2-Oxoglutarate + CoA (R01197, EC 1.2.7.11, 1.2.7.3). Catalysed by 2-oxoglutarate/2-oxoacid ferredoxin oxidoreductase subunit alpha: AMIS_75710; 2-oxoglutarate/2-oxoacid ferredoxin oxidoreductase subunit beta: AMIS_75720.
(9) 2-Oxoglutarate <=> Isocitrate. Isocitrate + NADP+ <=> 2-Oxoglutarate + CO2 + NADPH + H+ (R00267, EC 1.1.1.42). Catalysed by isocitrate dehydrogenase: AMIS_7240.
(10) Isocitrate <=> cis-Aconitate. Isocitrate <=> cis-Aconitate + H2O (R01900, EC 4.2.1.3). Catalysed by aconitate hydratase A / 2-methylisocitrate dehydratase: AMIS_16520.
(11) cis-Aconitate <=> Citrate. Citrate <=> cis-Aconitate + H2O (R01325, EC 4.2.1.3). Catalysed by aconitate hydratase A / 2-methylisocitrate dehydratase: AMIS_16520.
(12) Citrate <=> (3S)-Citryl-CoA. Reaction R01322. No gene is listed for this step.
(13) (3S)-Citryl-CoA <=> Oxaloacetate + Acetyl-CoA. Reaction R00354. No gene is listed for this step.

Reaction sequence 5 (genes listed for only part of it)
(1) CO2 + D-Ribulose 1,5-bisphosphate <=> 3-Phospho-D-glycerate. Reaction R00024. No gene is listed for this step.
(2) 3-Phospho-D-glycerate <=> 3-Phospho-D-glyceroyl phosphate. ATP + 3-Phospho-D-glycerate <=> ADP + 3-Phospho-D-glyceroyl phosphate (R01512, EC 2.7.2.3). Catalysed by phosphoglycerate kinase: AMIS_16110.
(3) 3-Phospho-D-glyceroyl phosphate <=> D-Glyceraldehyde 3-phosphate. D-Glyceraldehyde 3-phosphate + Orthophosphate + NAD+ <=> 3-Phospho-D-glyceroyl phosphate + NADH + H+ (R01061, EC 1.2.1.12). Catalysed by glyceraldehyde 3-phosphate dehydrogenase (phosphorylating): AMIS_13400, AMIS_16100, AMIS_55010.
(4) D-Glyceraldehyde 3-phosphate <=> Glycerone phosphate (R01015, EC 5.3.1.1). Catalysed by triosephosphate isomerase (TIM): AMIS_16120.
(5) D-Glyceraldehyde 3-phosphate + Glycerone phosphate <=> D-Fructose 1,6-bisphosphate. D-Fructose 1,6-bisphosphate <=> Glycerone phosphate + D-Glyceraldehyde 3-phosphate (R01068, EC 4.1.2.13). Catalysed by fructose-bisphosphate aldolase, class II: AMIS_1030.
(6) D-Fructose 1,6-bisphosphate <=> D-Fructose 6-phosphate. D-Fructose 1,6-bisphosphate + H2O <=> D-Fructose 6-phosphate + Orthophosphate (R00762, EC 3.1.3.11). Catalysed by fructose-1,6-bisphosphatase II: AMIS_74290.
(7) D-Fructose 6-phosphate + D-Glyceraldehyde 3-phosphate <=> D-Erythrose 4-phosphate + D-Xylulose 5-phosphate. Reaction R01067 (AMIS_16200, AMIS_56710, AMIS_56720, AMIS_80060), as in step 8 of reaction sequence 1.
(8) D-Erythrose 4-phosphate + Glycerone phosphate <=> Sedoheptulose 1,7-bisphosphate. Sedoheptulose 1,7-bisphosphate <=> Glycerone phosphate + D-Erythrose 4-phosphate (R01829, EC 4.1.2.13). Catalysed by fructose-bisphosphate aldolase, class II: AMIS_1030.
(9) From the product of step 7: D-Erythrose 4-phosphate + D-Fructose 6-phosphate <=> Sedoheptulose 7-phosphate + D-Glyceraldehyde 3-phosphate. Reaction R08575 (AMIS_16190), as in step 7 of reaction sequence 1.
(10) From the product of step 8: Sedoheptulose 1,7-bisphosphate <=> Sedoheptulose 7-phosphate. Reaction R01845. No gene is listed for this step.
(11) Sedoheptulose 7-phosphate + D-Glyceraldehyde 3-phosphate <=> D-Ribose 5-phosphate + D-Xylulose 5-phosphate. Reaction R01641 (AMIS_16200, AMIS_56710, AMIS_56720, AMIS_80060), as in step 6 of reaction sequence 1.
(12) D-Ribose 5-phosphate <=> D-Ribulose 5-phosphate. Reaction R01056 (rpiB), as in step 5 of reaction sequence 1.
(13) From the product of step 11: D-Xylulose 5-phosphate <=> D-Ribulose 5-phosphate. Reaction R01529 (AMIS_62000), as in step 4 of reaction sequence 1.
(14) D-Ribulose 5-phosphate <=> D-Ribulose 1,5-bisphosphate. Reaction R01523. No gene is listed for this step.

Reaction sequence 6 (genes listed for only part of it)
(1) Phenylacetic acid <=> Phenylacetyl-CoA. Reaction R02539. No gene is listed for this step.
(2) Phenylacetyl-CoA <=> 2-(1,2-Epoxy-1,2-dihydrophenyl)acetyl-CoA. Phenylacetyl-CoA + Oxygen + NADPH + H+ <=> 2-(1,2-Epoxy-1,2-dihydrophenyl)acetyl-CoA + H2O + NADP+ (R09838, EC 1.14.13.149). Catalysed by ring-1,2-phenylacetyl-CoA epoxidase subunit PaaA: AMIS_43500; ring-1,2-phenylacetyl-CoA epoxidase subunit PaaB: AMIS_43490; ring-1,2-phenylacetyl-CoA epoxidase subunit PaaC: AMIS_43480; ring-1,2-phenylacetyl-CoA epoxidase subunit PaaD: AMIS_43470; ring-1,2-phenylacetyl-CoA epoxidase subunit PaaE: AMIS_43460.
(3) 2-(1,2-Epoxy-1,2-dihydrophenyl)acetyl-CoA <=> 2-Oxepin-2(3H)-ylideneacetyl-CoA (R09837, EC 5.3.3.18). Catalysed by 2-(1,2-epoxy-1,2-dihydrophenyl)acetyl-CoA isomerase: AMIS_75650.
(4) 2-Oxepin-2(3H)-ylideneacetyl-CoA <=> 3-Oxo-5,6-dehydrosuberyl-CoA semialdehyde. 2-Oxepin-2(3H)-ylideneacetyl-CoA + H2O <=> 3-Oxo-5,6-dehydrosuberyl-CoA semialdehyde (R09836, EC 3.3.2.12). Catalysed by oxepin-CoA hydrolase / 3-oxo-5,6-dehydrosuberyl-CoA semialdehyde dehydrogenase: AMIS_43510.
(5) 3-Oxo-5,6-dehydrosuberyl-CoA semialdehyde <=> 3-Oxo-5,6-dehydrosuberyl-CoA. 3-Oxo-5,6-dehydrosuberyl-CoA semialdehyde + NADP+ + H2O <=> 3-Oxo-5,6-dehydrosuberyl-CoA + NADPH + H+ (R09820, EC 1.2.1.91). Catalysed by oxepin-CoA hydrolase / 3-oxo-5,6-dehydrosuberyl-CoA semialdehyde dehydrogenase: AMIS_43510.
(6) 3-Oxo-5,6-dehydrosuberyl-CoA <=> 5-Carboxy-2-pentenoyl-CoA. 3-Oxo-5,6-dehydrosuberyl-CoA + CoA <=> 5-Carboxy-2-pentenoyl-CoA + Acetyl-CoA (R09839, EC 2.3.1.223). Catalysed by 2-(1,2-epoxy-1,2-dihydrophenyl)acetyl-CoA isomerase: AMIS_75650.
(7) 5-Carboxy-2-pentenoyl-CoA <=> (3S)-3-Hydroxyadipyl-CoA. 5-Carboxy-2-pentenoyl-CoA + H2O <=> (3S)-3-Hydroxyadipyl-CoA (R06942, EC 4.2.1.17). Catalysed by enoyl-CoA hydratase: AMIS_71500; 3-hydroxyacyl-CoA dehydrogenase / enoyl-CoA hydratase / 3-hydroxybutyryl-CoA epimerase: AMIS_60620.
(8) (3S)-3-Hydroxyadipyl-CoA <=> 3-Oxoadipyl-CoA. (3S)-3-Hydroxyadipyl-CoA + NAD+ <=> 3-Oxoadipyl-CoA + NADH + H+ (R06941, EC 1.1.1.157, 1.1.1.35). Catalysed by 3-hydroxybutyryl-CoA dehydrogenase: AMIS_71840; 3-hydroxyacyl-CoA dehydrogenase / enoyl-CoA hydratase / 3-hydroxybutyryl-CoA epimerase: AMIS_60620.
(9) 3-Oxoadipyl-CoA <=> Succinyl-CoA. Succinyl-CoA + Acetyl-CoA <=> CoA + 3-Oxoadipyl-CoA (R00829, EC 2.3.1.16). Catalysed by acetyl-CoA acyltransferase: AMIS_19320, AMIS_21660, AMIS_50070, AMIS_68340.

Reaction sequence 7
(1) 5-Amino-6-(1-D-ribitylamino)uracil <=> 5-Amino-5-(4-hydroxybenzyl)-6-(D-ribitylimino)-5,6-dihydrouracil. 5-Amino-6-(1-D-ribitylamino)uracil + L-Tyrosine + S-Adenosyl-L-methionine <=> 5-Amino-5-(4-hydroxybenzyl)-6-(D-ribitylimino)-5,6-dihydrouracil + Iminoglycine + L-Methionine + 5'-Deoxyadenosine (R12161, EC 2.5.1.147). Catalysed by FO synthase: AMIS_34700, AMIS_8560.
(2) 5-Amino-5-(4-hydroxybenzyl)-6-(D-ribitylimino)-5,6-dihydrouracil <=> 7,8-Didemethyl-8-hydroxy-5-deazariboflavin. 5-Amino-5-(4-hydroxybenzyl)-6-(D-ribitylimino)-5,6-dihydrouracil + S-Adenosyl-L-methionine <=> 7,8-Didemethyl-8-hydroxy-5-deazariboflavin + Ammonia + L-Methionine + 5'-Deoxyadenosine (R12162, EC 4.3.1.32). Catalysed by FO synthase: AMIS_34700, AMIS_8560.
(3) New starting compound: (2S)-2-Phospholactate <=> (2S)-Lactyl-2-diphospho-5'-guanosine. (2S)-2-Phospholactate + GTP <=> (2S)-Lactyl-2-diphospho-5'-guanosine + Diphosphate (R09397, EC 2.7.7.68). Catalysed by 2-phospho-L-lactate/phosphoenolpyruvate guanylyltransferase: AMIS_70890.
(4) (2S)-Lactyl-2-diphospho-5'-guanosine + 7,8-Didemethyl-8-hydroxy-5-deazariboflavin <=> Coenzyme F420-0. 7,8-Didemethyl-8-hydroxy-5-deazariboflavin + (2S)-Lactyl-2-diphospho-5'-guanosine <=> Coenzyme F420-0 + GMP (R09398, EC 2.7.8.28). Catalysed by LPPG:FO 2-phospho-L-lactate transferase: AMIS_8540.
(5) Coenzyme F420-0 <=> Coenzyme F420-1. Coenzyme F420-0 + GTP + L-Glutamate <=> Coenzyme F420-1 + GDP + Orthophosphate (R09399, EC 6.3.2.31). Catalysed by coenzyme F420-0:L-glutamate ligase / coenzyme F420-1:gamma-L-glutamate ligase: AMIS_8530.
(6) Coenzyme F420-1 <=> Coenzyme F420. Coenzyme F420-1 + GTP + L-Glutamate <=> Coenzyme F420 + GDP + Orthophosphate (R09400, EC 6.3.2.34). Catalysed by coenzyme F420-0:L-glutamate ligase / coenzyme F420-1:gamma-L-glutamate ligase: AMIS_8530.

Reaction sequence 8 (genes listed for only part of it)
(1) p-Xylene <=> 4-Methylbenzyl alcohol. Reaction R05288. No gene is listed for this step.
(2) 4-Methylbenzyl alcohol <=> p-Tolualdehyde. 4-Methylbenzyl alcohol + NAD+ <=> p-Tolualdehyde + NADH + H+ (R05282, EC 1.1.1.90). Catalysed by aryl-alcohol dehydrogenase: AMIS_23030.
(3) p-Tolualdehyde <=> Toluate. p-Tolualdehyde + NADP+ + H2O <=> Toluate + NADPH + H+ (R05289, EC 1.2.1.28). Catalysed by benzaldehyde dehydrogenase (NAD): AMIS_56140.
(4) New starting compound: o-Xylene <=> 2-Methylbenzyl alcohol. Reaction R05442. No gene is listed for this step.
(5) 2-Methylbenzyl alcohol <=> 2-Methylbenzaldehyde. 2-Methylbenzyl alcohol + NAD+ <=> 2-Methylbenzaldehyde + NADH + H+ (R05348, EC 1.1.1.90). Catalysed by aryl-alcohol dehydrogenase: AMIS_23030.
(6) 2-Methylbenzaldehyde <=> o-Toluate. 2-Methylbenzaldehyde + NADP+ + H2O <=> o-Toluate + NADPH + H+ (R05663, EC 1.2.1.28). Catalysed by benzaldehyde dehydrogenase (NAD): AMIS_56140.
(7) New starting compound: m-Xylene <=> 3-Methylbenzyl alcohol. Reaction R05443. No gene is listed for this step.
(8) 3-Methylbenzyl alcohol <=> 3-Methylbenzaldehyde. 3-Methylbenzyl alcohol + NAD+ <=> 3-Methylbenzaldehyde + NADH + H+ (R05347, EC 1.1.1.90). Catalysed by aryl-alcohol dehydrogenase: AMIS_23030.
(9) 3-Methylbenzaldehyde <=> m-Methylbenzoate. 3-Methylbenzaldehyde + NADP+ + H2O <=> m-Methylbenzoate + NADPH + H+ (R05664, EC 1.2.1.28). Catalysed by benzaldehyde dehydrogenase (NAD): AMIS_56140.

Reaction sequence 9 (genes listed for only part of it)
(1) Sulfate <=> Adenylyl sulfate. ATP + Sulfate <=> Diphosphate + Adenylyl sulfate (R00529, EC 2.7.7.4). Catalysed by sulfate adenylyltransferase subunit 1: AMIS_74960; sulfate adenylyltransferase subunit 2: AMIS_74970; sulfate adenylyltransferase: AMIS_7390.
(2) Adenylyl sulfate <=> 3'-Phosphoadenylyl sulfate. Reaction R00509. No gene is listed for this step.
(3) 3'-Phosphoadenylyl sulfate <=> Sulfite. Thioredoxin + 3'-Phosphoadenylyl sulfate <=> Thioredoxin disulfide + Sulfite + Adenosine 3',5'-bisphosphate (R02021, EC 1.8.4.8). Catalysed by phosphoadenosine phosphosulfate reductase: AMIS_72930.
(4) Sulfite <=> Hydrogen sulfide. Hydrogen sulfide + 3 NADP+ + 3 H2O <=> Sulfite + 3 NADPH + 3 H+ (R00858, EC 1.8.1.2). Catalysed by sulfite reductase (NADPH) flavoprotein alpha-component: AMIS_18880. Alternatively: Hydrogen sulfide + 6 Oxidized ferredoxin + 3 H2O <=> Sulfite + 6 Reduced ferredoxin + 6 H+ (R00859, EC 1.8.7.1). Catalysed by sulfite reductase (ferredoxin): AMIS_72950.

Reaction sequence 10 (genes listed for only part of it)
(1) D-Galacturonate <=> D-Tagaturonate (R01983, EC 5.3.1.12). Catalysed by glucuronate isomerase: AMIS_46540, AMIS_55120.
(2) D-Tagaturonate <=> D-Altronate. D-Altronate + NAD+ <=> D-Tagaturonate + NADH + H+ (R02555, EC 1.1.1.58). Catalysed by tagaturonate reductase: AMIS_46530.
(3) D-Altronate <=> 2-Dehydro-3-deoxy-D-gluconate. Reaction R01540. No gene is listed for this step.
(4) 2-Dehydro-3-deoxy-D-gluconate <=> 2-Dehydro-3-deoxy-6-phospho-D-gluconate. ATP + 2-Dehydro-3-deoxy-D-gluconate <=> ADP + 2-Dehydro-3-deoxy-6-phospho-D-gluconate (R01541, EC 2.7.1.45). Catalysed by 2-dehydro-3-deoxygluconokinase: AMIS_46510, AMIS_65660.
(5) 2-Dehydro-3-deoxy-6-phospho-D-gluconate <=> Pyruvate + D-Glyceraldehyde 3-phosphate. 2-Dehydro-3-deoxy-6-phospho-D-gluconate <=> D-Glyceraldehyde 3-phosphate + Pyruvate (R05605, EC 4.1.2.14). Catalysed by 2-dehydro-3-deoxyphosphogluconate aldolase / (4S)-4-hydroxy-2-oxoglutarate aldolase: AMIS_46520, AMIS_65670.

Reaction sequence 11 (genes listed for only part of it)
(1) Nitrate <=> Nitrite. Nitrite + Acceptor + H2O <=> Nitrate + Reduced acceptor (R00798, EC 1.7.99.-). Catalysed by nitrate reductase / nitrite oxidoreductase, alpha subunit: AMIS_40110; nitrate reductase / nitrite oxidoreductase, beta subunit: AMIS_40120; nitrate reductase gamma subunit: AMIS_40140.
(2) Nitrite <=> Nitric oxide. Nitric oxide + H2O + Ferricytochrome c <=> Nitrite + Ferrocytochrome c + H+ (R00783, EC 1.7.2.1). Catalysed by nitrite reductase (NO-forming): AMIS_63230. Alternatively: Nitric oxide + H2O + Oxidized azurin <=> Nitrite + Reduced azurin + H+ (R00785, EC 1.7.2.1). Catalysed by nitrite reductase (NO-forming): AMIS_63230.
(3) Nitric oxide <=> Nitrous oxide. Reaction R00294. No gene is listed for this step.
(4) Nitrous oxide <=> Nitrogen. Reaction R02804. No gene is listed for this step.

Reaction sequence 12
(1) Nitrate <=> Nitrite. Reaction R00798 (AMIS_40110, AMIS_40120, AMIS_40140), as in step 1 of reaction sequence 11.
(2) Nitrite <=> Ammonia. Ammonia + 3 NAD+ + 2 H2O <=> Nitrite + 3 NADH + 3 H+ (R00787, EC 1.7.1.4). Catalysed by nitrite reductase [NAD(P)H] small subunit: AMIS_38510; nitrite reductase [NAD(P)H] large subunit: AMIS_38500. Alternatively: Ammonia + 3 NADP+ + 2 H2O <=> Nitrite + 3 NADPH + 3 H+ (R00789, EC 1.7.1.4). Catalysed by nitrite reductase [NAD(P)H] small subunit: AMIS_38510; nitrite reductase [NAD(P)H] large subunit: AMIS_38500.

Reaction sequence 13 (genes listed for only part of it)
(1) Toluene <=> Benzyl alcohol. Reaction R02550. No gene is listed for this step.
(2) Benzyl alcohol <=> Benzaldehyde. Benzyl alcohol + NAD+ <=> Benzaldehyde + NADH + H+ (R01763, EC 1.1.1.90). Catalysed by aryl-alcohol dehydrogenase: AMIS_23030.
(3) Benzaldehyde <=> Benzoate. Benzaldehyde + NAD+ + H2O <=> Benzoate + NADH + H+ (R01419, EC 1.2.1.28). Catalysed by benzaldehyde dehydrogenase (NAD): AMIS_56140.

Further reactions
  Acetyl-CoA <=> Malonyl-CoA. ATP + Acetyl-CoA + HCO3- <=> ADP + Orthophosphate + Malonyl-CoA (R00742, EC 6.4.1.2). Catalysed by acetyl-CoA carboxylase, biotin carboxylase subunit: AMIS_250; acetyl-CoA carboxylase biotin carboxyl carrier protein: AMIS_73000; acetyl-CoA/propionyl-CoA/long-chain acyl-CoA carboxylase, biotin carboxylase, biotin carboxyl carrier protein: AMIS_74520; acetyl-CoA/propionyl-CoA carboxylase carboxyl transferase subunit: AMIS_13060.
  3-Hydroxypropionyl-CoA <=> Propenoyl-CoA. 3-Hydroxypropionyl-CoA <=> Propenoyl-CoA + H2O (R03045, EC 4.2.1.17). Catalysed by enoyl-CoA hydratase: AMIS_71500; 3-hydroxyacyl-CoA dehydrogenase / enoyl-CoA hydratase / 3-hydroxybutyryl-CoA epimerase: AMIS_60620.
  Propanoyl-CoA <=> (S)-Methylmalonyl-CoA. ATP + Propanoyl-CoA + HCO3- <=> ADP + Orthophosphate + (S)-Methylmalonyl-CoA (R01859, EC 6.4.1.3). Catalysed by acetyl-CoA/propionyl-CoA/long-chain acyl-CoA carboxylase, biotin carboxylase, biotin carboxyl carrier protein: AMIS_74520; acetyl-CoA/propionyl-CoA carboxylase carboxyl transferase subunit: AMIS_13060; propionyl-CoA/long-chain acyl-CoA carboxylase carboxyl transferase subunit: AMIS_74440.
  (S)-Methylmalonyl-CoA <=> (R)-Methylmalonyl-CoA. (R)-Methylmalonyl-CoA <=> (S)-Methylmalonyl-CoA (R02765, EC 5.1.99.1). Catalysed by methylmalonyl-CoA/ethylmalonyl-CoA epimerase: AMIS_71690.
  (R)-Methylmalonyl-CoA <=> Succinyl-CoA (R00833, EC 5.4.99.2). Catalysed by methylmalonyl-CoA mutase, N-terminal domain: AMIS_74620.
  Crotonoyl-CoA <=> (S)-3-Hydroxybutanoyl-CoA. (S)-3-Hydroxybutanoyl-CoA <=> Crotonoyl-CoA + H2O (R03026, EC 4.2.1.17). Catalysed by enoyl-CoA hydratase: AMIS_71500; 3-hydroxyacyl-CoA dehydrogenase / enoyl-CoA hydratase / 3-hydroxybutyryl-CoA epimerase: AMIS_60620.
  (S)-3-Hydroxybutanoyl-CoA <=> Acetoacetyl-CoA. (S)-3-Hydroxybutanoyl-CoA + NAD+ <=> Acetoacetyl-CoA + NADH + H+ (R01975, EC 1.1.1.35). Catalysed by 3-hydroxyacyl-CoA dehydrogenase / enoyl-CoA hydratase / 3-hydroxybutyryl-CoA epimerase: AMIS_60620.
  Acetoacetyl-CoA <=> Acetyl-CoA. 2 Acetyl-CoA <=> CoA + Acetoacetyl-CoA (R00238, EC 2.3.1.16, 2.3.1.9). Catalysed by acetyl-CoA C-acetyltransferase: AMIS_19320, AMIS_19400, AMIS_21660, AMIS_31070, AMIS_56270, AMIS_60610, AMIS_71680, AMIS_7750; acetyl-CoA acyltransferase: AMIS_19320, AMIS_21660, AMIS_50070, AMIS_68340.
  2-Hydroxy-2,4-pentadienoate <=> 4-Hydroxy-2-oxopentanoate. 2-Hydroxy-2,4-pentadienoate + H2O <=> 4-Hydroxy-2-oxopentanoate (R02601, EC 4.2.1.80). Catalysed by 2-keto-4-pentenoate hydratase: AMIS_19120.
  4-Hydroxy-2-oxopentanoate <=> Pyruvate + Acetaldehyde. Acetaldehyde + Pyruvate <=> 4-Hydroxy-2-oxopentanoate (R00750, EC 4.1.3.39). Catalysed by 4-hydroxy 2-oxovalerate aldolase: AMIS_19100.
  Acetaldehyde <=> Acetyl-CoA. Acetaldehyde + CoA + NAD+ <=> Acetyl-CoA + NADH + H+ (R00228, EC 1.2.1.10). Catalysed by acetaldehyde dehydrogenase / alcohol dehydrogenase: AMIS_7250; acetaldehyde dehydrogenase: AMIS_19110.
  (2S)-Ethylmalonyl-CoA <=> (2R)-Ethylmalonyl-CoA (R09979, EC 5.1.99.1). Catalysed by methylmalonyl-CoA/ethylmalonyl-CoA epimerase: AMIS_71690.
  Oxaloacetate + Acetyl-CoA <=> Citrate. Citrate + CoA <=> Acetyl-CoA + H2O + Oxaloacetate (R00351, EC 2.3.3.1). Catalysed by citrate synthase: AMIS_38370, AMIS_38380, AMIS_3890, AMIS_45810, AMIS_54330.
  Isocitrate <=> Oxalosuccinate. Isocitrate + NADP+ <=> Oxalosuccinate + NADPH + H+ (R01899, EC 1.1.1.42). Catalysed by isocitrate dehydrogenase: AMIS_7240.
  Oxalosuccinate <=> 2-Oxoglutarate. Oxalosuccinate <=> 2-Oxoglutarate + CO2 (R00268, EC 1.1.1.42). Catalysed by isocitrate dehydrogenase: AMIS_7240.
  2-Oxoglutarate <=> L-Glutamate. L-Glutamate + NADP+ + H2O <=> 2-Oxoglutarate + Ammonia + NADPH + H+ (R00248, EC 1.4.1.13). Catalysed by glutamate synthase (NADPH) large chain: AMIS_15710; glutamate synthase (NADPH) small chain: AMIS_15720.
  5-Aminopentanoate <=> 5-Oxopentanoate. 5-Aminopentanoate + 2-Oxoglutarate <=> 5-Oxopentanoate + L-Glutamate (R02274, EC 2.6.1.48). Catalysed by 4-aminobutyrate aminotransferase / (S)-3-amino-2-methylpropionate transaminase / 5-aminovalerate transaminase: AMIS_23980, AMIS_37710.
  5-Oxopentanoate <=> Glutarate. 5-Oxopentanoate + NAD+ + H2O <=> Glutarate + NADH + H+ (R02401, EC 1.2.1.20). Catalysed by succinate-semialdehyde dehydrogenase / glutarate-semialdehyde dehydrogenase: AMIS_23970, AMIS_27030, AMIS_32860, AMIS_51160.
  (S)-2-Hydroxyglutarate <=> 2-Oxoglutarate. (S)-2-Hydroxyglutarate + Quinone <=> 2-Oxoglutarate + Hydroquinone (R12217, EC 1.1.5.13). Catalysed by (S)-2-hydroxyglutarate dehydrogenase: AMIS_52960.
  Glutaryl-CoA <=> Crotonoyl-CoA. Glutaryl-CoA + Electron-transferring flavoprotein <=> Crotonoyl-CoA + Reduced electron-transferring flavoprotein + CO2 (R02488, EC 1.3.8.6). Catalysed by glutaryl-CoA dehydrogenase: AMIS_54760, AMIS_66650.
  L-2-Aminoadipate 6-semialdehyde <=> L-2-Aminoadipate (R13037). Catalysed by L-aminoadipate-semialdehyde dehydrogenase: AMIS_24130.
  Glycine <=> L-Serine. 5,10-Methylenetetrahydrofolate + Glycine + H2O <=> Tetrahydrofolate + L-Serine (R00945, EC 2.1.2.1). Catalysed by glycine hydroxymethyltransferase: AMIS_4650, AMIS_72010.
  D-Glycerate <=> 2-Phospho-D-glycerate. D-Glycerate + ATP <=> 2-Phospho-D-glycerate + ADP (R08572, EC 2.7.1.165). Catalysed by glycerate 2-kinase: AMIS_14090.
  2-Phospho-D-glycerate <=> Phosphoenolpyruvate. 2-Phospho-D-glycerate <=> Phosphoenolpyruvate + H2O (R00658, EC 4.2.1.11). Catalysed by enolase 1/2/3: AMIS_7570.
  trans-Cinnamate <=> cis-3-(3-Carboxyethenyl)-3,5-cyclohexadiene-1,2-diol. trans-Cinnamate + Oxygen + NADH + H+ <=> cis-3-(3-Carboxyethenyl)-3,5-cyclohexadiene-1,2-diol + NAD+ (R06783, EC 1.14.12.19). Catalysed by 3-phenylpropionate/trans-cinnamate dioxygenase ferredoxin component: AMIS_16280.
  Acetate <=> Acetyl-CoA. ATP + Acetate + CoA <=> AMP + Diphosphate + Acetyl-CoA (R00235, EC 6.2.1.1). Catalysed by acetyl-CoA synthetase: AMIS_25560, AMIS_3110.

This pathway is Microbial metabolism in diverse environments - Actinoplanes missouriensis.
KEGG pathway ams01120
Class: Pathway map
